NAD metabolism in Salmonella enterica subsp enterica serovar Agona str 68 U 05
Subsystem of AGORA2 Salmonella enterica subsp enterica serovar Agona str 68 U 05, a genome-scale metabolic model of Salmonella enterica subsp enterica serovar Agona str 68 U 05, version 2.01. It holds 20 reactions and 30 genes.

1. L-aspartate oxidase, EC 1.4.3.16
   L-aspartate + H2O + O2 → Hydrogen peroxide + Ammonium + Oxaloacetate  (cytosol)
   Genes: SA68_RS14545 or WP_000989185.1

2. L-aspartate oxidase, EC 1.4.3.16
   L-aspartate + Fumarate → H+ + Iminoaspartate + Succinate  (cytosol)

3. quinolinate synthase, EC 4.1.99.-
   Dihydroxyacetone phosphate + Iminoaspartate → 2 H2O + phosphate + quinolinate(2-)  (cytosol)
   Genes: 1265620.3.4331.peg

4. Nicotinate-Nucleotide Diphosphorylase (Carboxylating), EC 2.4.2.19
   2 H+ + 5-Phospho-alpha-D-ribose 1-diphosphate + quinolinate(2-) → CO2 + Nicotinate D-ribonucleotide + Diphosphate  (cytosol)
   Genes: 1265620.3.2500.peg

5. Nicotinate-Nucleotide Adenylyltransferase, EC 2.7.7.1, 2.7.7.18
   ATP + H+ + Nicotinate D-ribonucleotide → Deamino-NAD+ + Diphosphate  (cytosol)
   Genes: 1265620.3.980_4.peg

6. NAD synthase (nh3), EC 6.3.1.5, 6.3.5.1
   ATP + Deamino-NAD+ + Ammonium → AMP + H+ + NAD+ + Diphosphate  (cytosol)
   Genes: 1265620.3.2971.peg

7. NAD Synthase (Glutamine-Hydrolysing), EC 6.3.5.1
   ATP + Deamino-NAD+ + L-glutamine + H2O → AMP + L-glutamate + H+ + NAD+ + Diphosphate  (cytosol)
   Genes: WP_000970051.1

8. Nicotinate-nucleotide dimethylbenzimidazole phosphoribosyltransferase, EC 2.4.2.21
   5,6-Dimethylbenzimidazole + Nicotinate D-ribonucleotide → N1-(5-Phospho-alpha-D-ribosyl)-5,6-dimethylbenzimidazole + H+ + Nicotinate  (cytosol)
   Genes: WP_001193986.1 or SA68_RS21730

9. NAPRTase, EC 2.4.2.11
   H+ + Nicotinate + 5-Phospho-alpha-D-ribose 1-diphosphate → Nicotinate D-ribonucleotide + Diphosphate  (cytosol)
   Genes: WP_000191407.1 or SA68_RS19900

10. Nicotinate D-Ribonucleotide Phosphohydrolase, EC 3.1.3.-, 3.1.3.5
   H2O + Nicotinate D-ribonucleotide → Nicotinate D-ribonucleoside + phosphate  (cytosol)
   Genes: SA68_RS10680 or SA68_RS23040 or SA68_RS24455

11. nucleotide phosphatase, EC 2.4.2.1
   H+ + Nicotinate + alpha-D-Ribose 1-phosphate ⇌ Nicotinate D-ribonucleoside + phosphate  (cytosol)
   Genes: SA68_RS24150 or (WP_000224864.1 or WP_001119748.1)

12. L-aspartate oxidase, EC 1.4.3.16
   L-aspartate + O2 → Hydrogen peroxide + H+ + Iminoaspartate  (cytosol)
   Genes: 1265620.3.1682.peg

13. NAD Kinase, EC 2.7.1.23
   ATP + NAD+ → ADP + H+ + NADP+  (cytosol)
   Genes: SA68_RS22525

14. NAD kinase (dTTP), EC 2.7.1.23
   dTTP + NAD+ → dTDP + H+ + NADP+  (cytosol)
   Genes: SA68_RS22525

15. NADP phosphatase, EC 3.1.3.-, 3.1.3.1, 3.1.3.2
   H2O + NADP+ → NAD+ + phosphate  (cytosol)
   Genes: WP_000830109.1

16. nicotinamide-nucleotide adenylyltransferase, EC 2.7.7.1, 2.7.7.18
   ATP + H+ + NMN → NAD+ + Diphosphate  (cytosol)
   Genes: SA68_RS24195 or SA68_RS11375

17. NMN phosphatase, EC 3.1.3.2
   ADP + H+ + NMN → ATP + N-Ribosylnicotinamide  (cytosol)
   Genes: SA68_RS24195 or SA68_RS24510

18. Purine-Nucleoside Phosphorylase, EC 2.4.2.-, 2.4.2.1
   phosphate + N-Ribosylnicotinamide ⇌ H+ + Nicotinamide + alpha-D-Ribose 1-phosphate  (cytosol)
   Genes: SA68_RS24150 or SA68_RS24735 or (WP_001119748.1 or WP_000224864.1)

19. nicotinamidase, EC 3.5.1.19
   H2O + Nicotinamide → Nicotinate + Ammonium  (cytosol)
   Genes: SA68_RS20405

20. NAD(P) transhydrogenase (B-specific), EC 1.6.1.1
   NAD+ + NADPH ⇌ NADH + NADP+  (cytosol)
   Genes: (SA68_RS22970 or WP_001120791.1) or SA68_RS09795 or (SA68_RS09800 or WP_000014056.1)

Genes: SA68_RS14545, WP_000989185.1, 1265620.3.1682.peg, SA68_RS22525, WP_000830109.1, 1265620.3.2971.peg, WP_000970051.1, WP_000191407.1, SA68_RS19900, SA68_RS24195, SA68_RS11375, SA68_RS24510, SA68_RS20405, 1265620.3.980_4.peg, WP_001193986.1, SA68_RS21730, 1265620.3.2500.peg, SA68_RS24150, WP_000224864.1, WP_001119748.1, SA68_RS10680, SA68_RS23040, SA68_RS24455, SA68_RS24735, 1265620.3.4331.peg, SA68_RS22970, WP_001120791.1, SA68_RS09795, SA68_RS09800, WP_000014056.1